One subsystem of Gut microbiome atlas model msp_0070, a genome-scale metabolic model of Akkermansia muciniphila 2 (metagenomic species pangenome msp_0070): 19 reactions.
The model file names no subsystems; reactions are grouped by the subsystem or pathway that their identifiers have in BiGG, VMH, KEGG or MetaCyc, so a group may be only a fragment of its pathway.

- Acetyl-CoA + L-Serine → CoA + O-Acetyl-L-serine in the cytosol. serine O-acetyltransferase (EC 2.3.1.30), no gene assigned.
- H2S + O-Acetyl-L-serine → Acetate + H+ + L-Cysteine in the cytosol. O3-Acetyl-L-serine acetate-lyase (adding hydrogen sulfide) (EC 2.5.1.47, 2.5.1.65, 4.2.99.8), no gene assigned.
- H2O + L-Cysteine → NH3 + Pyruvate + H2S in the cytosol. L-Cysteine L-homocysteine-lyase (deaminating) (EC 4.1.99.1, 4.4.1.1, 4.4.1.8), no gene assigned.
- H2O + L-Cystine ⇌ NH3 + Pyruvate + Thiocysteine in the cytosol. L-Cystine Lysteine-lyase (deaminating) (EC 4.4.1.1, 4.4.1.8), no gene assigned.
- H2S + O-Acetyl-L-homoserine → Acetate + H+ + Homocysteine in the cytosol. O-Acetyl-L-homoserine acetate-lyase (adding methanethiol) (EC 2.5.1.49, 4.2.99.8, 4.2.99.10), no gene assigned.
- Adenosine + Homocysteine → H2O + S-Adenosyl-homocysteine in the cytosol. S-Adenosyl-L-homocysteine hydrolase (EC 3.3.1.1), no gene assigned.
- H2O + S-Adenosyl-homocysteine ⇌ Adenine + S-Ribosylhomocysteine in the cytosol. S-Adenosyl-L-homocysteine homocysteinylribohydrolase (EC 3.2.2.9), no gene assigned.
- S-Adenosyl-L-methionine + Homocysteine → S-Adenosyl-homocysteine + L-Methionine + H+ in the cytosol. S-Adenosyl-L-methionine:L-homocysteine S-methyltransferase (EC 2.1.1.10), no gene assigned.
- H2O + ATP + L-Methionine ⇌ Phosphate + PPi + S-Adenosyl-L-methionine in the cytosol. ATP:L-methione S-adenosyltransferase (EC 2.5.1.6), no gene assigned.
- S-Adenosyl-L-methionine + DNA cytosine → S-Adenosyl-homocysteine + H+ + DNA 5-methylcytosine in the cytosol. S-Adenosyl-L-methionine:DNA (cytosine-5-)-methyltransferase (EC 2.1.1.37), no gene assigned.
- H2O + L-Methionine ⇌ NH3 + 2-Oxobutyrate + MTTL in the cytosol. L-Methionine methanethiol-lyase (deaminating) (EC 4.4.1.11), no gene assigned.
- 5-Methyltetrahydrofolate + Homocysteine → L-Methionine + Tetrahydrofolate in the cytosol. 5-Methyltetrahydrofolate:L-homocysteine S-methyltransferase (EC 2.1.1.13, 2.1.1.14), no gene assigned.
- 2-Oxoglutarate + L-Cysteine ⇌ L-Glutamate + Mercaptopyruvate in the cytosol. L-Cysteine:2-oxoglutarate aminotransferase (EC 2.6.1.3, 2.6.1.1), no gene assigned.
- 2-Oxoglutarate + L-Cysteate ⇌ L-Glutamate + 3-Sulfopyruvate in the cytosol. L-Cysteate:2-oxoglutarate aminotransferase (EC 2.6.1.1), no gene assigned.
- L-Glutamate + 3-Sulfinopyruvate → 2-Oxoglutarate + 3-Sulfinoalanine in the cytosol. 3-Sulfino-L-alanine:2-oxoglutarate aminotransferase (EC 2.6.1.1), no gene assigned.
- L-Serine ⇌ H2O + Dehydroalanine in the cytosol. L-Serine hydro-lyase (deaminating) (EC 4.3.1.17), no gene assigned.
- Acetyl-CoA + L-Homoserine → CoA + O-Acetyl-L-homoserine in the cytosol. Acetyl-CoA:L-homoserine O-acetyltransferase (EC 2.3.1.31), no gene assigned.
- H2S2O3 + O-Acetyl-L-homoserine + trdrd → Acetate + Sulfite + Homocysteine + trdox in the cytosol. O-Acetyl-L-homoserine acetate-lyase (adding methanethiol) (EC 2.5.1.49), no gene assigned.
- Succinyl-CoA + L-Homoserine → CoA + O-Succinyl-L-homoserine in the cytosol. Succinyl-CoA:L-homoserine O-succinyltransferase (EC 2.3.1.46), no gene assigned.

Subsystem: Cysteine and methionine metabolism